EXC-STARCH-N27 in an organism or community that the file does not name
Subsystem of MAGs_co_1157 (ParkinsonLab/ChickenGIT_modeling), a genome-scale metabolic model of an organism or community that the file does not name. It holds 3 reactions and 5 genes.

1. ATP phosphohydrolase (protein-secreting), EC 7.3.2.1, 3.6.3.27
   H2O + ATP => Phosphate + H+ + ADP  (cytosol)
   Genes: MAGs_co_1157_fna1_210794_209073 or MAGs_co_1157_fna1_150452_152095 or MAGs_co_1157_fna9_23830_23087

2. Maltose-ABC transport, EC 3.6.3.18, 3.6.3.19, 3.A.1.1.-
   H2O [cytosol] + ATP [cytosol] + Maltose [extracellular space] => Phosphate [cytosol] + H+ [cytosol] + ADP [cytosol] + Maltose [cytosol]
   Genes: MAGs_co_1157_fna1_136109_137176

3. ATP phosphohydrolase (disaccharide-importing), EC 3.6.3.18, 7.5.2.2
   H2O [cytosol] + ATP [cytosol] + Amylotriose [extracellular space] => Phosphate [cytosol] + H+ [cytosol] + ADP [cytosol] + Amylotriose [cytosol]
   Genes: MAGs_co_1157_fna1_136124_137179

Genes: MAGs_co_1157_fna1_210794_209073, MAGs_co_1157_fna1_150452_152095, MAGs_co_1157_fna9_23830_23087, MAGs_co_1157_fna1_136109_137176, MAGs_co_1157_fna1_136124_137179